One subsystem of Oscillatoria-nigro-viridis (paromita98/RECONSTRUCTION-OF-GENOME-SCALE-METABOLIC-MODEL), a genome-scale metabolic model of an organism or community that the file does not name: 3 reactions and 2 genes.

- Pyruvate + L-Phenylalanine <-> L-Alanine + Phenylpyruvate in the cytosol. L-phenylalanine:pyruvate aminotransferase (EC 2.6.1.58), no gene assigned.
- Pyruvate + L-Tyrosine <-> L-Alanine + p-hydroxyphenylpyruvate in the cytosol. L-tyrosine:pyruvate aminotransferase (EC 2.6.1.58), no gene assigned.
- 2-Oxoglutarate + L-Phenylalanine <-> L-Glutamate + Phenylpyruvate in the cytosol. L-Phenylalanine:2-oxoglutarate aminotransferase (EC 2.6.1.1, 2.6.1.57, 2.6.1.27), encoded by NC_019729_1_1965536_1966696 or NC_019729_1_4043590_4044735.

Subsystem: L-histidine degradation V